Transport, Outer Membrane in an organism or community that the file does not name
Subsystem of SRR9222181.asm1 (Gibbons-Lab/2021_microbiome_course_data), a genome-scale metabolic model of an organism or community that the file does not name. It holds 66 reactions and 11 genes.
The model file names no subsystems; reactions are grouped by the subsystem or pathway that their identifiers have in BiGG, VMH, KEGG or MetaCyc, so a group may be only a fragment of its pathway.

1. 2 5 diketo D gluconate transport via diffusion  extracellular to periplasm (25DKGLCNtex)
   2,5-diketo-D-gluconate [extracellular space] <=> 2,5-diketo-D-gluconate [periplasm]

2. Trans 4 hydroxy L proline transport  extracellular (4HPROLTtex)
   Trans 4 Hydroxy L proline [extracellular space] <=> Trans 4 Hydroxy L proline [periplasm]

3. 6 acetylthiohexanoic acid transport via diffusion  extracellular to periplasm (6ATHAtexi)
   6 acetylthiohexanoic acid [extracellular space] => 6 acetylthiohexanoic acid [periplasm]

4. Adenosine transport via diffusion (extracellular to periplasm) (ADNtex)
   Adenosine [extracellular space] <=> Adenosine [periplasm]

5. L Alaninylhistidine transport via diffusion  extracellular to periplasm (ALAHIStex)
   L alaninylhistidine [extracellular space] <=> L alaninylhistidine [periplasm]

6. L Alaninylleucine transport via diffusion  extracellular to periplasm (ALALEUtex)
   L alaninylleucine [extracellular space] <=> L alaninylleucine [periplasm]

7. L Alaninylthreonine transport via diffusion  extracellular to periplasm (ALATHRtex)
   L alaninylthreonine [extracellular space] <=> L alaninylthreonine [periplasm]

8. L Alaninyltryptophan transport via diffusion  extracellular to periplasm (ALATRPtex)
   L alaninyltryptophan [extracellular space] <=> L alaninyltryptophan [periplasm]

9. Ampicilin transport  extracellular (APCtex)
   Ampicillin [extracellular space] <=> Ampicillin [periplasm]

10. Benzoate transport via diffusion (extracellular to periplasm) (BZtex)
   Benzoate [extracellular space] <=> Benzoate [periplasm]

11. Chloramphenicol transport via TolC system (CMtpp)
   Chloramphenicol [periplasm] + H+ [periplasm] => Chloramphenicol [extracellular space] + H+ [cytosol]
   Genes: (k141_282_71 and k141_282_72) or (k141_282_70 and k141_282_71 and k141_282_72) or (k141_643_68 and k141_643_69 and k141_643_70)

12. Co transport via diffusion (extracellular to periplasm) (COt_1)
   Carbon monoxide [extracellular space] <=> Carbon monoxide [periplasm]
   Genes: none (spontaneous)

13. Cupper transport via ton system  extracellular (CU2tonex)
   Copper [extracellular space] + H+ [periplasm] => Copper [periplasm] + H+ [cytosol]
   Genes: k141_722_62 and k141_722_63

14. Fatty acid (dodecanoate) transport via facilitated irreversible diffusion (extracellular to periplasm) (DDCAtexi)
   Dodecanoate (n-C12:0) [extracellular space] => Dodecanoate (n-C12:0) [periplasm]
   Genes: k141_278_12

15. Doxorubicin transport via TolC system (DOXRBCNtpp)
   Doxorubicin [periplasm] + H+ [periplasm] => Doxorubicin [extracellular space] + H+ [cytosol]
   Genes: k141_282_71 and k141_282_72

16. Ferric-dicitrate transport via ton system (extracellular) (FE3DCITtonex)
   Fe(III)dicitrate [extracellular space] + H+ [periplasm] => Fe(III)dicitrate [periplasm] + H+ [cytosol]
   Genes: (k141_722_62 and k141_722_63) or (k141_257_19 and k141_722_62 and k141_722_63)

17. Fe-enterobactin transport via ton system (extracellular) (FEENTERtonex)
   Fe-enterobactin [extracellular space] + H+ [periplasm] => Fe-enterobactin [periplasm] + H+ [cytosol]
   Genes: (k141_722_62 and k141_722_63) or (k141_257_19 and k141_722_62 and k141_722_63)

18. Fusidic acid transport via TolC system (FUSAtpp)
   Fusidic acid [periplasm] + H+ [periplasm] => Fusidic acid [extracellular space] + H+ [cytosol]
   Genes: k141_282_71 and k141_282_72

19. L Glycinylglutamine transport via diffusion  extracellular to periplasm (GLYGLNtex)
   L glycinylglutamine [extracellular space] <=> L glycinylglutamine [periplasm]

20. L Histidinylglycine transport via diffusion  extracellular to periplasm (GLYGLUtex)
   L glycinylglutamate [extracellular space] <=> L glycinylglutamate [periplasm]

21. L Glycinylglycine transport via diffusion  extracellular to periplasm (GLYGLYtex)
   Glycylglycine [extracellular space] <=> Glycylglycine [periplasm]

22. L Glycinylmethionine transport via diffusion  extracellular to periplasm (GLYMETtex)
   L Glycinylmethionine [extracellular space] <=> L Glycinylmethionine [periplasm]

23. L GlyPhe transport via diffusion  extracellular to periplasm (GLYPHEtex)
   Glycylphenylalanine [extracellular space] <=> Glycylphenylalanine [periplasm]

24. L Glycinylserine transport via diffusion  extracellular to periplasm (GLYSERtex)
   L glycinylserine [extracellular space] <=> L glycinylserine [periplasm]

25. Bicarbonate transport via diffusion (extracellular to periplasm) (HCO3tex)
   Bicarbonate [extracellular space] <=> Bicarbonate [periplasm]

26. Hexadecanoate transport via facilitated irreversible diffusion (extracellular to periplasm) (HDCAtexi)
   Hexadecanoate (n-C16:0) [extracellular space] => Hexadecanoate (n-C16:0) [periplasm]
   Genes: k141_278_12

27. Hexadecenoate transport via facilitated irreversible diffusion (extracellular to periplasm) (HDCEAtexi)
   Hexadecenoate (n-C16:1) [extracellular space] => Hexadecenoate (n-C16:1) [periplasm]
   Genes: k141_278_12

28. L Histidinylglycine transport via diffusion  extracellular to periplasm (HISGLYtex)
   L histidinylglycine [extracellular space] <=> L histidinylglycine [periplasm]

29. L Histidinylhistidine transport via diffusion  extracellular to periplasm (HISHIStex)
   L histidinylhistidine [extracellular space] <=> L histidinylhistidine [periplasm]

30. Heptanoate transport via diffusion  extracellular to periplasm (HPAtexi)
   Heptanoate [extracellular space] => Heptanoate [periplasm]

31. Inosine transport via diffusion (extracellular to periplasm) (INStex)
   Inosine [extracellular space] <=> Inosine [periplasm]

32. Leucylleucine transport via diffusion  extracellular to periplasm (LEULEUtex)
   Leucylleucine [extracellular space] <=> Leucylleucine [periplasm]

33. Maltohexaose transport via diffusion (extracellular to periplasm) irreversible (MALTHXtexi)
   Maltohexaose [extracellular space] => Maltohexaose [periplasm]

34. MaltoseMaltotriose transport via diffusion (extracellular to periplasm) irreversible (MALTtexi)
   Maltose [extracellular space] => Maltose [periplasm]

35. M xylene  outer membrane porin transport (M_Xylt1)
   M-Xylene [extracellular space] <=> M-Xylene [periplasm]

36. Nonanoate transport via diffusion  extracellular to periplasm (NONAtexi)
   Nonanoate [extracellular space] => Nonanoate [periplasm]

37. Octadecanoate transport via facilitated irreversible diffusion (extracellular to periplasm) (OCDCAtexi)
   Octadecanoate (n-C18:0) [extracellular space] => Octadecanoate (n-C18:0) [periplasm]
   Genes: k141_278_12

38. Octadecenoate (n-C18:1) transport via facilitated irreversible diffusion (extracellular to periplasm) (OCDCEAtexi)
   Octadecenoate (n-C18:1) [extracellular space] => Octadecenoate (n-C18:1) [periplasm]
   Genes: k141_278_12

39. 1  Phenyldecanoic acid transport via diffusion  extracellular to periplasm (PHEDCAtexi)
   10 Phenyldecanoic acid [extracellular space] => 10 Phenyldecanoic acid [periplasm]

40. 7 Phenylheptanoic acid transport via diffusion  extracellular to periplasm (PHEHPAtexi)
   7 Phenylheptanoic acid [extracellular space] => 7 Phenylheptanoic acid [periplasm]

41. 6 Phenylhexanoic transport via diffusion  extracellular to periplasm (PHEHXAtexi)
   6 Phenylhexanoic acid [extracellular space] => 6 Phenylhexanoic acid [periplasm]

42. 9 Phenylnonanoic acid transport via diffusion  extracellular to periplasm (PHENONAtexi)
   9 Phenylnonanoic acid [extracellular space] => 9 Phenylnonanoic acid [periplasm]

43. 8 Phenyloctanoic acid transport via diffusion  extracellular to periplasm (PHEOCTAtexi)
   8 Phenyloctanoic acid [extracellular space] => 8 Phenyloctanoic acid [periplasm]

44. 5 Phenylvaleric acid transport via diffusion  extracellular to periplasm (PHEPTtexi)
   5 phenylvaleric acid [extracellular space] => 5 phenylvaleric acid [periplasm]

45. Pentanoate transport via diffusion (extracellular to periplasm) (PTAtex)
   Pentanoate [extracellular space] <=> Pentanoate [periplasm]

46. P xylene  outer membrane porin transport (P_Xylt1)
   P-methyltoluene [extracellular space] <=> P-methyltoluene [periplasm]

47. R 3 Hydroxy acid transport diffusion C70  extracellular to periplasm (RHA70tex)
   3 hydroxyheptanoic acid [periplasm] <=> 3 hydroxyheptanoic acid [extracellular space]

48. R 3 Hydroxy acid transport diffusion C90  extracellular to periplasm (RHA90tex)
   3 hydroxynonanoic acid [periplasm] <=> 3 hydroxynonanoic acid [extracellular space]

49. R 3 Hydroxyphenyl acid transport diffusion C100  extracellularperiplasm (RHAP100tex)
   3 Hydroxy 10 phenyldecanoic acid [periplasm] <=> 3 Hydroxy 10 phenyldecanoic acid [extracellular space]

50. R 3 Hydroxyphenyl acid transport diffusion C50  extracellularperiplasm (RHAP50tex)
   3 Hydroxy 5 phenylpentanoic acic [periplasm] <=> 3 Hydroxy 5 phenylpentanoic acic [extracellular space]

51. R 3 Hydroxyphenyl acid transport diffusion C60  extracellularperiplasm (RHAP60tex)
   3 Hydroxy 6 phenylhexanoic acid [periplasm] <=> 3 Hydroxy 6 phenylhexanoic acid [extracellular space]

52. R 3 Hydroxyphenyl acid transport diffusion C70  extracellularperiplasm (RHAP70tex)
   3 Hydroxy 7 phenylheptanoic acid [periplasm] <=> 3 Hydroxy 7 phenylheptanoic acid [extracellular space]

53. R 3 Hydroxyphenyl acid transport diffusion C80  extracellularperiplasm (RHAP80tex)
   3 Hydroxy 8 phenyloctanoic acid [periplasm] <=> 3 Hydroxy 8 phenyloctanoic acid [extracellular space]

54. R 3 Hydroxyphenyl acid transport diffusion C90  extracellularperiplasm (RHAP90tex)
   3 Hydroxy 9 phenylnonanoic acid [periplasm] <=> 3 Hydroxy 9 phenylnonanoic acid [extracellular space]

55. R 3 Hydroxyacetylthio acid transport diffusion C60  extracellularperiplasm (RHAT60tex)
   3 Hydroxy 6acetylthiohexanoic acid [periplasm] <=> 3 Hydroxy 6acetylthiohexanoic acid [extracellular space]

56. Salmochelin S4 Fe III transport via ton system extracellular (SALCHS4FEtonex)
   H+ [periplasm] + Salmochelin-S4-Fe-III [extracellular space] => H+ [cytosol] + Salmochelin-S4-Fe-III [periplasm]
   Genes: (k141_722_62 and k141_722_63) or (k141_257_19 and k141_722_62 and k141_722_63)

57. Siroheme ton dependend transport system  extracellular to periplasm (SHEMEtonex)
   H+ [periplasm] + Siroheme [extracellular space] => H+ [cytosol] + Siroheme [periplasm]
   Genes: k141_280_11 and k141_722_62 and k141_722_63

58. Trinitrotoluene transport via diffusion  extracellular to periplasm  irreversible (TNTtex)
   2 4 6 Trinitrotoluene [extracellular space] => 2 4 6 Trinitrotoluene [periplasm]

59. Toluene  outer membrane porin transport (TOLtex)
   Toluene [extracellular space] <=> Toluene [periplasm]

60. Tetradecanoate transport via facilitated irreversible diffusion (extracellular to periplasm) (TTDCAtexi)
   Tetradecanoate (n-C14:0) [extracellular space] => Tetradecanoate (n-C14:0) [periplasm]
   Genes: k141_278_12

61. Tetradecenoate transport via facilitated irreversible diffusion (extracellular to periplasm) (TTDCEAtexi)
   Tetradecenoate (n-C14:1) [extracellular space] => Tetradecenoate (n-C14:1) [periplasm]
   Genes: k141_278_12

62. Tetracycline transport via TolC system (TTRCYCtpp)
   H+ [periplasm] + Tetracycline [periplasm] => H+ [cytosol] + Tetracycline [extracellular space]
   Genes: (k141_282_71 and k141_282_72) or (k141_282_70 and k141_282_71 and k141_282_72) or (k141_643_68 and k141_643_69 and k141_643_70)

63. Novobiocin transport via diffusion (extracellular to periplasm) (NOVBCNtex)
   Novobiocin [extracellular space] <=> Novobiocin [periplasm]
   Genes: none (spontaneous)

64. Novobiocin transport via TolC system (NOVBCNtpp)
   H+ [periplasm] + Novobiocin [periplasm] => H+ [cytosol] + Novobiocin [extracellular space]
   Genes: k141_282_71 and k141_282_72

65. Protoheme transport irreversible out via diffusion (periplasm to extracellular) (PHEMEtiex)
   Protoheme [periplasm] => Protoheme [extracellular space]

66. Heme ton dependend transport system  extracellular to periplasm (PHEMEtonex)
   H+ [periplasm] + Protoheme [extracellular space] => H+ [cytosol] + Protoheme [periplasm]
   Genes: k141_280_11 and k141_722_62 and k141_722_63